molybdenum cofactor biosynthesis in an organism or community that the file does not name
Subsystem of 380_genome (pavan-kumar-s/community_modelling), a genome-scale metabolic model of an organism or community that the file does not name. It holds 3 reactions and 100 genes.

1. ATP phosphohydrolase (protein-secreting), EC 7.1.2.2, 3.6.3.14
   H2O + ATP => Phosphate + H+ + ADP  (cytosol)
   Genes: ((NODE_1_793137_791947 or NODE_11_57985_59487 or NODE_11_22322_23809 or NODE_11_97352_98728 or NODE_2_499233_497476 or NODE_26_8751_9941 or NODE_5_7796_6477 or NODE_6_68014_69222) and (NODE_1_791017_789713 or NODE_11_24886_26184 or NODE_11_59619_60899 or NODE_2_497371_496094 or NODE_26_10808_12175) and NODE_1_818367_819257 and (NODE_1_319822_321585 or NODE_1_318039_319757 or NODE_1_40154_38355 or NODE_1_90201_88693 or NODE_1_703191_701707 or NODE_1_671482_670004 or NODE_1_480181_478697 or NODE_1_38240_36612 or NODE_1_872211_870745 or NODE_1_347871_347203 or NODE_1_134862_131746 or NODE_1_519951_518290 or NODE_10_41057_39264 or NODE_10_50563_48800 or NODE_10_98333_96888 or NODE_10_39194_37530 or NODE_10_9168_7666 or NODE_10_48542_47061 or NODE_10_104837_103296 or NODE_11_120997_122514 or NODE_12_94676_96124 or NODE_12_101315_102787 or NODE_12_65295_66770 or NODE_14_53775_52228 or NODE_17_44789_43515 or NODE_18_2139_1429 or NODE_2_453639_455090 or NODE_2_101595_100075 or NODE_2_103558_101828 or NODE_2_362131_363606 or NODE_2_325750_327204 or NODE_2_227491_226742 or NODE_2_285834_287279 or NODE_2_205476_204007 or NODE_2_5587_4916 or NODE_2_293867_293220 or NODE_20_25082_23565 or NODE_23_23536_25281 or NODE_23_25316_27166 or NODE_23_5281_6741 or NODE_23_18016_18723 or NODE_25_9701_7974 or NODE_25_11451_9721 or NODE_3_290582_292051 or NODE_3_225357_226814 or NODE_3_135743_137209 or NODE_3_371250_372002 or NODE_4_9978_10901 or NODE_4_39531_41180 or NODE_4_237759_239261 or NODE_4_225006_225839 or NODE_5_71186_69249 or NODE_5_141706_143445 or NODE_5_15883_14294 or NODE_5_139982_141685 or NODE_5_214439_212973 or NODE_6_144237_145664 or NODE_6_279086_279808 or NODE_6_294856_296343 or NODE_7_124177_125658 or NODE_7_133953_135404 or NODE_7_265999_267426 or NODE_8_24412_22943 or NODE_8_190362_188869 or NODE_8_46303_44795 or NODE_8_108371_107574 or NODE_9_158315_160075 or NODE_9_156688_158190) and NODE_11_56469_57437 and (NODE_11_61107_61601 or NODE_2_495998_495384) and NODE_14_28639_27899 and NODE_3_445771_442958 and NODE_3_150054_151622 and NODE_3_148459_149937 and NODE_4_177010_175964 and NODE_5_91972_90746) or NODE_3_476502_477182
   KEGG R00086; MetaNetX MNXR96131

2. ABC-type manganese permease complex, EC 3.6.3.35, 3.A.1.15.-, 7.2.2.c
   H2O [cytosol] + ATP [cytosol] + Mn2+ [extracellular space] => Phosphate [cytosol] + H+ [cytosol] + ADP [cytosol] + Mn2+ [cytosol]
   Genes: (NODE_1_818367_819257 and (NODE_1_671482_670004 or NODE_1_480181_478697 or NODE_1_90201_88693 or NODE_1_703191_701707 or NODE_1_872211_870745 or NODE_10_98333_96888 or NODE_10_9168_7666 or NODE_10_104837_103296 or NODE_11_120976_122484 or NODE_12_101315_102787 or NODE_12_94676_96124 or NODE_12_65295_66770 or NODE_14_53784_52294 or NODE_2_453639_455090 or NODE_2_285843_287321 or NODE_2_362131_363606 or NODE_2_325759_327228 or NODE_2_205476_204007 or NODE_20_25082_23565 or NODE_23_5281_6741 or NODE_3_135752_137242 or NODE_3_290582_292051 or NODE_3_225357_226814 or NODE_3_371250_372002 or NODE_4_237759_239261 or NODE_5_214439_212973 or NODE_5_71186_69249 or NODE_5_15883_14294 or NODE_6_144237_145664 or NODE_6_294856_296343 or NODE_7_124177_125658 or NODE_7_133953_135404 or NODE_7_265999_267426 or NODE_8_190362_188869 or NODE_8_46288_44777 or NODE_8_24412_22943)) or NODE_2_366015_368630 or NODE_4_397948_395360

3. ATP phosphohydrolase (molybdate-importing), EC 7.3.2.5, 3.6.3.29, 3.6.3.35
   H2O [cytosol] + ATP [cytosol] + Molybdate [extracellular space] => Phosphate [cytosol] + H+ [cytosol] + ADP [cytosol] + Molybdate [cytosol]
   Genes: NODE_1_818367_819257 and (NODE_1_671482_670004 or NODE_1_480181_478697 or NODE_1_90201_88693 or NODE_1_703191_701707 or NODE_1_872211_870745 or NODE_10_98333_96888 or NODE_10_9168_7666 or NODE_10_104837_103296 or NODE_11_120976_122484 or NODE_12_101315_102787 or NODE_12_94676_96124 or NODE_12_65295_66770 or NODE_14_53784_52294 or NODE_2_453639_455090 or NODE_2_285843_287321 or NODE_2_362131_363606 or NODE_2_325759_327228 or NODE_2_205476_204007 or NODE_20_25082_23565 or NODE_23_5281_6741 or NODE_3_135752_137242 or NODE_3_290582_292051 or NODE_3_225357_226814 or NODE_3_371250_372002 or NODE_4_237759_239261 or NODE_5_214439_212973 or NODE_5_71186_69249 or NODE_5_15883_14294 or NODE_6_144237_145664 or NODE_6_294856_296343 or NODE_7_124177_125658 or NODE_7_133953_135404 or NODE_7_265999_267426 or NODE_8_190362_188869 or NODE_8_46288_44777 or NODE_8_24412_22943)
   MetaNetX MNXR101689